Pathway: Metabolic pathways - Pseudomonas promysalinigenes (part 3 of 6)
KEGG pathway pprg01100
Organism: Pseudomonas promysalinigenes (Prokaryotes > Bacteria > other Gammaproteobacteria > Pseudomonas)
Genes are placed on KEGG's reference pathway by orthology. The organism may not use every step.
Only part of this genome's gene assignments is listed here.

Leucine degradation, leucine => acetoacetate + acetyl-CoA (module M00036, complete in this genome)
Step 2: 4-Methyl-2-oxopentanoate + Enzyme N6-(lipoyl)lysine => [Dihydrolipoyllysine-residue (2-methylpropanoyl)transferase] S-(3-methylbutanoyl)dihydrolipoyllysine. Reaction R07601 then R07602.
Step 3: [Dihydrolipoyllysine-residue (2-methylpropanoyl)transferase] S-(3-methylbutanoyl)dihydrolipoyllysine <=> 3-Methylbutanoyl-CoA + Enzyme N6-(dihydrolipoyl)lysine. Reaction R04097.
Step 4: Enzyme N6-(dihydrolipoyl)lysine <=> Enzyme N6-(lipoyl)lysine. Enzyme N6-(dihydrolipoyl)lysine + NAD+ <=> Enzyme N6-(lipoyl)lysine + NADH + H+ (R07618, EC 1.8.1.4). Catalysed by dihydrolipoyl dehydrogenase: lpdA (HU725_015105), lpdA (HU725_016180), lpdA (HU725_022700).
Step 5: From the product of step 3: 3-Methylbutanoyl-CoA <=> 3-Methylcrotonyl-CoA. 3-Methylbutanoyl-CoA + FAD <=> 3-Methylcrotonyl-CoA + FADH2 (R04095, EC 1.3.8.7). Catalysed by acyl-CoA dehydrogenase: HU725_009285, HU725_012645.
Step 6: 3-Methylcrotonyl-CoA <=> 3-Methylglutaconyl-CoA. ATP + 3-Methylcrotonyl-CoA + HCO3- <=> ADP + Orthophosphate + 3-Methylglutaconyl-CoA (R04138, EC 6.4.1.4). Catalysed by 3-methylcrotonyl-CoA carboxylase beta subunit: HU725_008455.
Step 7: 3-Methylglutaconyl-CoA <=> (S)-3-Hydroxy-3-methylglutaryl-CoA. (S)-3-Hydroxy-3-methylglutaryl-CoA <=> 3-Methylglutaconyl-CoA + H2O (R02085, EC 4.2.1.18). Catalysed by methylglutaconyl-CoA hydratase: HU725_008450.
Step 8: (S)-3-Hydroxy-3-methylglutaryl-CoA <=> Acetoacetate. Reaction R01360.

Histidine degradation, histidine => N-formiminoglutamate => glutamate (module M00045, complete in this genome)
Step 1: L-Histidine <=> Urocanate. L-Histidine <=> Urocanate + Ammonia (R01168, EC 4.3.1.3). Catalysed by histidine ammonia-lyase: hutH (HU725_021185).
Step 2: Urocanate <=> 4-Imidazolone-5-propanoate. 4-Imidazolone-5-propanoate <=> Urocanate + H2O (R02914, EC 4.2.1.49). Catalysed by urocanate hydratase: hutU (HU725_021190).
Step 3: 4-Imidazolone-5-propanoate <=> N-Formimino-L-glutamate. 4-Imidazolone-5-propanoate + H2O <=> N-Formimino-L-glutamate (R02288, EC 3.5.2.7). Catalysed by imidazolonepropionase: hutI (HU725_021175).
Step 4: N-Formimino-L-glutamate <=> N-Formyl-L-glutamate. Reaction R02286.
Step 5: N-Formyl-L-glutamate <=> L-Glutamate. N-Formyl-L-glutamate + H2O <=> Formate + L-Glutamate (R00525, EC 3.5.1.68). Catalysed by N-formylglutamate deformylase: hutG (HU725_021170).

Citrate cycle, first carbon oxidation, oxaloacetate => 2-oxoglutarate (module M00010, complete in this genome)
Step 1: Oxaloacetate + Acetyl-CoA <=> Citrate. Citrate + CoA <=> Acetyl-CoA + H2O + Oxaloacetate (R00351, EC 2.3.3.1, 2.3.3.5). Catalysed by citrate synthase: gltA (HU725_015140); 2-methylcitrate synthase: prpC.
Step 2: Citrate <=> Isocitrate. Citrate <=> cis-Aconitate + H2O (R01325, EC 4.2.1.3). Catalysed by aconitate hydratase 2 / 2-methylisocitrate dehydratase: acnB; aconitate hydratase A / 2-methylisocitrate dehydratase: acnA. Then: Isocitrate <=> cis-Aconitate + H2O (R01900, EC 4.2.1.3). Catalysed by aconitate hydratase 2 / 2-methylisocitrate dehydratase: acnB; aconitate hydratase A / 2-methylisocitrate dehydratase: acnA. Alternatively: Citrate <=> Isocitrate (R01324, EC 4.2.1.3). Catalysed by aconitate hydratase 2 / 2-methylisocitrate dehydratase: acnB; aconitate hydratase A / 2-methylisocitrate dehydratase: acnA.
Step 3: Isocitrate <=> 2-Oxoglutarate. Reaction R01899 then R00268 or R00267 or R00709.

Coenzyme A biosynthesis, pantothenate => CoA (module M00120, complete in this genome)
Step 1: Pantothenate <=> D-4'-Phosphopantothenate. Reaction R03018.
Step 2: D-4'-Phosphopantothenate <=> (R)-4'-Phosphopantothenoyl-L-cysteine. CTP + D-4'-Phosphopantothenate + L-Cysteine <=> CMP + Diphosphate + (R)-4'-Phosphopantothenoyl-L-cysteine (R04231, EC 6.3.2.5). Catalysed by phosphopantothenoylcysteine decarboxylase / phosphopantothenate---cysteine ligase: coaBC (HU725_022290).
Step 3: (R)-4'-Phosphopantothenoyl-L-cysteine <=> Pantetheine 4'-phosphate. (R)-4'-Phosphopantothenoyl-L-cysteine <=> Pantetheine 4'-phosphate + CO2 (R03269, EC 4.1.1.36). Catalysed by phosphopantothenoylcysteine decarboxylase / phosphopantothenate---cysteine ligase: coaBC.
Step 4: Pantetheine 4'-phosphate <=> Dephospho-CoA. ATP + Pantetheine 4'-phosphate <=> Diphosphate + Dephospho-CoA (R03035, EC 2.7.7.3). Catalysed by pantetheine-phosphate adenylyltransferase: coaD (HU725_021640).
Step 5: Dephospho-CoA <=> CoA. ATP + Dephospho-CoA <=> ADP + CoA (R00130, EC 2.7.1.24). Catalysed by dephospho-CoA kinase: coaE (HU725_019695).

Glycine cleavage system (module M00621, complete in this genome)
Step 1: Glycine + Lipoylprotein <=> [Protein]-S8-aminomethyldihydrolipoyllysine + CO2 (R03425, EC 1.4.4.2). Catalysed by glycine cleavage system P protein (glycine dehydrogenase): gcvP (HU725_018245), gcvP (HU725_021955).
Step 2: [Protein]-S8-aminomethyldihydrolipoyllysine + Tetrahydrofolate <=> Dihydrolipoylprotein + 5,10-Methylenetetrahydrofolate + Ammonia (R04125, EC 2.1.2.10). Catalysed by glycine cleavage system T protein (aminomethyltransferase): gcvT (HU725_018255), gcvT (HU725_021965).
Step 3: Dihydrolipoylprotein <=> Lipoylprotein. Dihydrolipoylprotein + NAD+ <=> Lipoylprotein + NADH + H+ (R03815, EC 1.8.1.4). Catalysed by dihydrolipoyl dehydrogenase: lpdA.
Step 4: From the substrate of step 2: Glycine + Tetrahydrofolate <=> Ammonia + 5,10-Methylenetetrahydrofolate. Glycine + Tetrahydrofolate + NAD+ <=> 5,10-Methylenetetrahydrofolate + Ammonia + CO2 + NADH + H+ (R01221, EC 1.4.1.27). Catalysed by glycine cleavage system P protein (glycine dehydrogenase): gcvP; dihydrolipoyl dehydrogenase: lpdA; glycine cleavage system T protein (aminomethyltransferase): gcvT; glycine cleavage system H protein: gcvH (HU725_018240), gcvH (HU725_021960).

Leucine biosynthesis, 2-oxoisovalerate => 2-oxoisocaproate (module M00432, complete in this genome)
Step 1: 3-Methyl-2-oxobutanoic acid + Acetyl-CoA <=> alpha-Isopropylmalate. alpha-Isopropylmalate + CoA <=> Acetyl-CoA + 3-Methyl-2-oxobutanoic acid + H2O (R01213, EC 2.3.3.13). Catalysed by 2-isopropylmalate synthase: leuA (HU725_018095).
Step 2: alpha-Isopropylmalate => (2R,3S)-3-Isopropylmalate. alpha-Isopropylmalate <=> 2-Isopropylmaleate + H2O (R03968, EC 4.2.1.33). Catalysed by 3-isopropylmalate/(R)-2-methylmalate dehydratase large subunit: leuC (HU725_007125); 3-isopropylmalate/(R)-2-methylmalate dehydratase small subunit: leuD (HU725_007130). Then: (2R,3S)-3-Isopropylmalate <=> 2-Isopropylmaleate + H2O (R04001, EC 4.2.1.33). Catalysed by 3-isopropylmalate/(R)-2-methylmalate dehydratase large subunit: leuC; 3-isopropylmalate/(R)-2-methylmalate dehydratase small subunit: leuD.
Step 3: (2R,3S)-3-Isopropylmalate <=> 4-Methyl-2-oxopentanoate. (2R,3S)-3-Isopropylmalate + NAD+ <=> (2S)-2-Isopropyl-3-oxosuccinate + NADH + H+ (R04426, EC 1.1.1.85). Catalysed by 3-isopropylmalate dehydrogenase: leuB (HU725_007140). Then: 4-Methyl-2-oxopentanoate + CO2 <=> (2S)-2-Isopropyl-3-oxosuccinate (R01652). Non-enzymatic.

Lipoic acid biosynthesis, plants and bacteria, octanoyl-ACP => dihydrolipoyl-E2/H (module M00881, complete in this genome)
Step 1: Octanoyl-[acp] <=> [Lipoyl-carrier protein E2]-N6-octanoyl-L-lysine. Octanoyl-[acp] + Lipoyl-carrier protein E2 <=> [Lipoyl-carrier protein E2]-N6-octanoyl-L-lysine + Acyl-carrier protein (R12427, EC 2.3.1.181). Catalysed by lipoyl(octanoyl) transferase: lipB (HU725_002830).
Step 2: [Lipoyl-carrier protein E2]-N6-octanoyl-L-lysine <=> Enzyme N6-(dihydrolipoyl)lysine. [Lipoyl-carrier protein E2]-N6-octanoyl-L-lysine + [Fe-S] cluster scaffold protein carrying a [4Fe-4S]2+ cluster + 2 S-Adenosyl-L-methionine + 2 Reduced [2Fe-2S] ferredoxin + 8 H+ <=> Enzyme N6-(dihydrolipoyl)lysine + [Fe-S] cluster scaffold protein + 2 Hydrogen sulfide + 4 Fe2+ + 2 L-Methionine + 2 5'-Deoxyadenosine + 2 Oxidized [2Fe-2S] ferredoxin (R12423, EC 2.8.1.8). Catalysed by lipoyl synthase: lipA (HU725_002835).
Step 3: From the substrate of step 1: Octanoyl-[acp] <=> [Glycine cleavage system H]-N6-octanoyl-L-lysine. Octanoyl-[acp] + Glycine cleavage system H <=> [Glycine cleavage system H]-N6-octanoyl-L-lysine + Acyl-carrier protein (R12428, EC 2.3.1.181). Catalysed by lipoyl(octanoyl) transferase: lipB.
Step 4: [Glycine cleavage system H]-N6-octanoyl-L-lysine <=> Dihydrolipoylprotein. [Glycine cleavage system H]-N6-octanoyl-L-lysine + [Fe-S] cluster scaffold protein carrying a [4Fe-4S]2+ cluster + 2 S-Adenosyl-L-methionine + 2 Reduced [2Fe-2S] ferredoxin + 8 H+ <=> Dihydrolipoylprotein + [Fe-S] cluster scaffold protein + 2 Hydrogen sulfide + 4 Fe2+ + 2 L-Methionine + 2 5'-Deoxyadenosine + 2 Oxidized [2Fe-2S] ferredoxin (R12424, EC 2.8.1.8). Catalysed by lipoyl synthase: lipA.

Guanine ribonucleotide degradation, GMP => Urate (module M00959, complete in this genome)
Step 1: GMP <=> Guanosine. GMP + H2O <=> Guanosine + Orthophosphate (R01227, EC 3.1.3.5, 3.1.3.-). Catalysed by 5'/3'-nucleotidase: surE; GMP/IMP 5'-nucleotidase: yrfG.
Step 2: Guanosine <=> Guanine. Guanosine + Orthophosphate <=> Guanine + alpha-D-Ribose 1-phosphate (R02147, EC 2.4.2.1). Catalysed by purine-nucleoside/S-methyl-5'-thioadenosine phosphorylase / adenosine deaminase: pgeF; purine/pyrimidine-nucleoside phosphorylase: HU725_015380.
Step 3: Guanine <=> Xanthine. Guanine + H2O <=> Xanthine + Ammonia (R01676, EC 3.5.4.3). Catalysed by guanine deaminase: guaD (HU725_015565).
Step 4: Xanthine <=> Urate. Reaction R02103 (HU725_012430, xdhA, xdhB), as in step 7 of module M00958.

Serine biosynthesis, glycerate-3P => serine (module M00020, complete in this genome)
Step 1: 3-Phospho-D-glycerate <=> 3-Phosphonooxypyruvate. 3-Phospho-D-glycerate + NAD+ <=> 3-Phosphonooxypyruvate + NADH + H+ (R01513, EC 1.1.1.95). Catalysed by D-3-phosphoglycerate dehydrogenase / 2-oxoglutarate reductase: HU725_013010, serA (HU725_021770).
Step 2: 3-Phosphonooxypyruvate <=> O-Phospho-L-serine. O-Phospho-L-serine + 2-Oxoglutarate <=> 3-Phosphonooxypyruvate + L-Glutamate (R04173, EC 2.6.1.52). Catalysed by phosphoserine aminotransferase: serC.
Step 3: O-Phospho-L-serine <=> L-Serine. O-Phospho-L-serine + H2O <=> L-Serine + Orthophosphate (R00582, EC 3.1.3.3). Catalysed by phosphoserine phosphatase: serB (HU725_020560).

Phenylalanine biosynthesis, chorismate => phenylpyruvate => phenylalanine (module M00024, complete in this genome)
Step 1: Chorismate <=> Prephenate (R01715, EC 5.4.99.5). Catalysed by chorismate mutase / prephenate dehydratase: pheA (HU725_006230).
Step 2: Prephenate <=> Phenylpyruvate. Prephenate <=> Phenylpyruvate + H2O + CO2 (R01373, EC 4.2.1.51). Catalysed by chorismate mutase / prephenate dehydratase: pheA.
Step 3: Phenylpyruvate <=> L-Phenylalanine. L-Phenylalanine + 2-Oxoglutarate <=> Phenylpyruvate + L-Glutamate (R00694, EC 2.6.1.9). Catalysed by histidinol-phosphate aminotransferase: hisC.

Adenine ribonucleotide biosynthesis, IMP => ADP,ATP (module M00049, complete in this genome)
Step 1: IMP <=> N6-(1,2-Dicarboxyethyl)-AMP. Reaction R01135.
Step 2: N6-(1,2-Dicarboxyethyl)-AMP <=> AMP. N6-(1,2-Dicarboxyethyl)-AMP <=> Fumarate + AMP (R01083, EC 4.3.2.2). Catalysed by adenylosuccinate lyase: purB.
Step 3: AMP <=> ADP. ATP + AMP <=> 2 ADP (R00127, EC 2.7.4.3). Catalysed by adenylate kinase: adk (HU725_017740).
Step 4: ADP <=> ATP. ATP + NDP <=> ADP + Nucleoside triphosphate (R00331, EC 2.7.4.6). Catalysed by nucleoside-diphosphate kinase: ndk.

Arginine biosynthesis, ornithine => arginine (module M00844, complete in this genome)
Step 1: Carbamoyl phosphate + L-Ornithine <=> L-Citrulline. Carbamoyl phosphate + L-Ornithine <=> Orthophosphate + L-Citrulline (R01398, EC 2.1.3.3). Catalysed by ornithine carbamoyltransferase: argF (HU725_005145), HU725_018220.
Step 2: L-Citrulline + L-Aspartate <=> N-(L-Arginino)succinate. ATP + L-Citrulline + L-Aspartate <=> AMP + Diphosphate + N-(L-Arginino)succinate (R01954, EC 6.3.4.5). Catalysed by argininosuccinate synthase: HU725_005190.
Step 3: N-(L-Arginino)succinate <=> L-Arginine + Fumarate. N-(L-Arginino)succinate <=> Fumarate + L-Arginine (R01086, EC 4.3.2.1). Catalysed by argininosuccinate lyase: argH (HU725_000825).

dTDP-L-Rha biosynthesis, Glc-1P => dTDP-L-Rha (module M00793, complete in this genome)
Step 1: D-Glucose 1-phosphate <=> dTDP-glucose. dTTP + D-Glucose 1-phosphate <=> Diphosphate + dTDP-glucose (R02328, EC 2.7.7.24). Catalysed by glucose-1-phosphate thymidylyltransferase: rfbA (HU725_006340).
Step 2: dTDP-glucose <=> dTDP-4-oxo-6-deoxy-D-glucose. dTDP-glucose <=> dTDP-4-oxo-6-deoxy-D-glucose + H2O (R06513, EC 4.2.1.46). Catalysed by dTDP-glucose 4,6-dehydratase: rfbB (HU725_006350).
Step 3: dTDP-4-oxo-6-deoxy-D-glucose <=> dTDP-4-dehydro-beta-L-rhamnose (R06514, EC 5.1.3.13). Catalysed by dTDP-4-dehydrorhamnose 3,5-epimerase: rfbC (HU725_001225), rfbC (HU725_006335).
Step 4: dTDP-4-dehydro-beta-L-rhamnose <=> dTDP-L-rhamnose. Reaction R02777.

Cysteine biosynthesis, serine => cysteine (module M00021, complete in this genome)
Step 1: L-Serine <=> O-Acetyl-L-serine. L-Serine + Acetyl-CoA <=> O-Acetyl-L-serine + CoA (R00586, EC 2.3.1.30). Catalysed by serine O-acetyltransferase: HU725_010515, cysE (HU725_018770).
Step 2: O-Acetyl-L-serine + Hydrogen sulfide <=> L-Cysteine. O-Acetyl-L-serine + Hydrogen sulfide <=> L-Cysteine + Acetate (R00897, EC 2.5.1.47). Catalysed by cysteine synthase: cysK (HU725_016795).

CMP-KDO biosynthesis, ribulose-5P => CMP-KDO (module M00063, complete in this genome)
Step 1: D-Ribulose 5-phosphate <=> D-Arabinose 5-phosphate. Reaction R01530.
Step 2: D-Arabinose 5-phosphate <=> 3-Deoxy-D-manno-octulosonate 8-phosphate. 3-Deoxy-D-manno-octulosonate 8-phosphate + Orthophosphate <=> Phosphoenolpyruvate + D-Arabinose 5-phosphate + H2O (R03254, EC 2.5.1.55). Catalysed by 2-dehydro-3-deoxyphosphooctonate aldolase (KDO 8-P synthase): kdsA (HU725_006470).
Step 3: 3-Deoxy-D-manno-octulosonate 8-phosphate <=> 3-Deoxy-D-manno-octulosonate. Reaction R03350.
Step 4: 3-Deoxy-D-manno-octulosonate <=> CMP-3-deoxy-D-manno-octulosonate. CTP + 3-Deoxy-D-manno-octulosonate <=> Diphosphate + CMP-3-deoxy-D-manno-octulosonate (R03351, EC 2.7.7.38). Catalysed by 3-deoxy-manno-octulosonate cytidylyltransferase (CMP-KDO synthetase): kdsB (HU725_006910).

Glutathione biosynthesis, glutamate => glutathione (module M00118, complete in this genome)
Step 1: L-Glutamate <=> gamma-L-Glutamyl-L-cysteine. ATP + L-Glutamate + L-Cysteine <=> ADP + Orthophosphate + gamma-L-Glutamyl-L-cysteine (R00894, EC 6.3.2.2). Catalysed by glutamate---cysteine ligase: gshA (HU725_001110).
Step 2: gamma-L-Glutamyl-L-cysteine <=> Glutathione. ATP + gamma-L-Glutamyl-L-cysteine + Glycine <=> ADP + Orthophosphate + Glutathione (R00497, EC 6.3.2.3). Catalysed by glutathione synthase: gshB (HU725_020985).

Assimilatory sulfate reduction, sulfate => H2S (module M00176, complete in this genome)
Step 1: Sulfate <=> Adenylyl sulfate. ATP + Sulfate <=> Diphosphate + Adenylyl sulfate (R00529, EC 2.7.7.4). Catalysed by bifunctional enzyme CysN/CysC: cysN (HU725_004165); sulfate adenylyltransferase subunit 2: cysD (HU725_004160).
Step 2: Adenylyl sulfate <=> 3'-Phosphoadenylyl sulfate. ATP + Adenylyl sulfate <=> ADP + 3'-Phosphoadenylyl sulfate (R00509, EC 2.7.1.25). Catalysed by bifunctional enzyme CysN/CysC: cysN.
Step 3: 3'-Phosphoadenylyl sulfate <=> Sulfite. Reaction R02021.
Step 4: Sulfite <=> Hydrogen sulfide. Reaction R00858 or R00859.

UDP-Glc biosynthesis, Glc => UDP-Glc (module M00549, complete in this genome)
Step 1: alpha-D-Glucose <=> alpha-D-Glucose 6-phosphate. Reaction R01786 or R02189.
Step 2: alpha-D-Glucose 6-phosphate <=> D-Glucose 1-phosphate. D-Glucose 1-phosphate <=> alpha-D-Glucose 6-phosphate (R00959, EC 5.4.2.2). Catalysed by phosphoglucomutase: pgm (HU725_012115).
Step 3: D-Glucose 1-phosphate <=> UDP-glucose. UTP + D-Glucose 1-phosphate <=> Diphosphate + UDP-glucose (R00289, EC 2.7.7.9). Catalysed by UTP--glucose-1-phosphate uridylyltransferase: galU (HU725_014020).

Phosphatidylethanolamine (PE) biosynthesis, PA => PS => PE (module M00093, complete in this genome)
Step 1: Phosphatidate <=> CDP-diacylglycerol. Reaction R01799.
Step 2: CDP-diacylglycerol <=> Phosphatidylserine. CDP-diacylglycerol + L-Serine <=> CMP + Phosphatidylserine (R01800, EC 2.7.8.8). Catalysed by CDP-diacylglycerol---serine O-phosphatidyltransferase: pssA (HU725_012905); CDP-diacylglycerol---serine O-phosphatidyltransferase: pssA (HU725_003530).
Step 3: Phosphatidylserine <=> Phosphatidylethanolamine. Phosphatidylserine <=> Phosphatidylethanolamine + CO2 (R02055, EC 4.1.1.65). Catalysed by phosphatidylserine decarboxylase: psd (HU725_020555).

Proline degradation, proline => glutamate (module M00970, complete in this genome)
Step 1: L-Proline <=> (S)-1-Pyrroline-5-carboxylate. L-Proline + Quinone <=> (S)-1-Pyrroline-5-carboxylate + Hydroquinone (R01253, EC 1.5.5.2). Catalysed by RHH-type transcriptional regulator, proline utilization regulon repressor / proline dehydrogenase / delta 1-pyrroline-5-carboxylate dehydrogenase: putA (HU725_020735).
Step 2: (S)-1-Pyrroline-5-carboxylate <=> L-Glutamate 5-semialdehyde. L-Glutamate 5-semialdehyde <=> (S)-1-Pyrroline-5-carboxylate + H2O (R03314). Non-enzymatic.
Step 3: L-Glutamate 5-semialdehyde <=> L-Glutamate. L-Glutamate 5-semialdehyde + NADP+ + H2O <=> L-Glutamate + NADPH + H+ (R13148, EC 1.2.1.88). Catalysed by RHH-type transcriptional regulator, proline utilization regulon repressor / proline dehydrogenase / delta 1-pyrroline-5-carboxylate dehydrogenase: putA.

UDP-MurNAc biosynthesis, anhMurNAc => UDP-MurNAc (module M00996, complete in this genome)
Step 1: 1,6-Anhydro-N-acetyl-beta-muramate <=> N-Acetylmuramic acid 6-phosphate. Reaction R12755.
Step 2: N-Acetylmuramic acid 6-phosphate <=> N-Acetylmuramate. N-Acetylmuramic acid 6-phosphate + H2O <=> N-Acetylmuramate + Orthophosphate (R11785, EC 3.1.3.105). Catalysed by N-acetyl-D-muramate 6-phosphate phosphatase: mupP (HU725_006205).
Step 3: N-Acetylmuramate <=> N-Acetylmuramic acid alpha-1-phosphate. Reaction R11024.
Step 4: N-Acetylmuramic acid alpha-1-phosphate <=> UDP-N-acetylmuramate. N-Acetylmuramic acid alpha-1-phosphate + UTP <=> UDP-N-acetylmuramate + Diphosphate (R11025, EC 2.7.7.99). Catalysed by N-acetyl-alpha-D-muramate 1-phosphate uridylyltransferase: HU725_002030.

GDP-Man biosynthesis, Fru-6P => GDP-Man (module M01000, complete in this genome)
Step 1: D-Fructose 6-phosphate <=> D-Mannose 6-phosphate. D-Mannose 6-phosphate <=> D-Fructose 6-phosphate (R00772, EC 5.3.1.8). Catalysed by mannose-1-phosphate guanylyltransferase / mannose-6-phosphate isomerase: HU725_006270.
Step 2: D-Mannose 6-phosphate <=> D-Mannose 1-phosphate. Reaction R01818.
Step 3: D-Mannose 1-phosphate <=> GDP-mannose. GTP + D-Mannose 1-phosphate <=> Diphosphate + GDP-mannose (R00885, EC 2.7.7.13). Catalysed by mannose-1-phosphate guanylyltransferase / mannose-6-phosphate isomerase: HU725_006270.

Tetrahydrofolate biosynthesis, GTP => THF (module M00126, partly present)
Step 1: GTP <=> Formamidopyrimidine nucleoside triphosphate. Reaction R00428 (folE, HU725_022680), as in step 1 of module M00988.
Step 2: Formamidopyrimidine nucleoside triphosphate <=> 2,5-Diaminopyrimidine nucleoside triphosphate. Reaction R05046 (folE, HU725_022680), as in step 2 of module M00988.
Step 3: 2,5-Diaminopyrimidine nucleoside triphosphate <=> 2,5-Diamino-6-(5'-triphosphoryl-3',4'-trihydroxy-2'-oxopentyl)-amino-4-oxopyrimidine. Reaction R05048 (folE, HU725_022680), as in step 3 of module M00988.
Step 4: 2,5-Diamino-6-(5'-triphosphoryl-3',4'-trihydroxy-2'-oxopentyl)-amino-4-oxopyrimidine <=> 7,8-Dihydroneopterin 3'-triphosphate. Reaction R04639 (folE, HU725_022680), as in step 4 of module M00988.
Step 5: 7,8-Dihydroneopterin 3'-triphosphate <=> Dihydroneopterin phosphate. Reaction R04638.
Step 6: Dihydroneopterin phosphate <=> 7,8-Dihydroneopterin. Reaction R04621.
Step 7: 7,8-Dihydroneopterin <=> 6-(Hydroxymethyl)-7,8-dihydropterin. 7,8-Dihydroneopterin <=> Glycolaldehyde + 6-(Hydroxymethyl)-7,8-dihydropterin (R03504, EC 4.1.2.25). Catalysed by 7,8-dihydroneopterin aldolase/epimerase/oxygenase: folB (HU725_001960).
Step 8: 6-(Hydroxymethyl)-7,8-dihydropterin <=> 6-Hydroxymethyl-7,8-dihydropterin diphosphate. ATP + 6-(Hydroxymethyl)-7,8-dihydropterin <=> AMP + 6-Hydroxymethyl-7,8-dihydropterin diphosphate (R03503, EC 2.7.6.3). Catalysed by 2-amino-4-hydroxy-6-hydroxymethyldihydropteridine diphosphokinase: folK (HU725_001965), folK (HU725_003420).
Step 9: From the product of step 7: 6-(Hydroxymethyl)-7,8-dihydropterin <=> Dihydropteroate. 6-(Hydroxymethyl)-7,8-dihydropterin + 4-Aminobenzoate <=> Dihydropteroate + H2O (R03066, EC 2.5.1.15). Catalysed by dihydropteroate synthase: folP (HU725_003310).
Step 10: From the product of step 8: 6-Hydroxymethyl-7,8-dihydropterin diphosphate <=> Dihydropteroate. 6-Hydroxymethyl-7,8-dihydropterin diphosphate + 4-Aminobenzoate <=> Diphosphate + Dihydropteroate (R03067, EC 2.5.1.15). Catalysed by dihydropteroate synthase: folP.
Step 11: Dihydropteroate <=> Dihydrofolate. ATP + Dihydropteroate + L-Glutamate <=> ADP + Orthophosphate + Dihydrofolate (R02237, EC 6.3.2.12, 6.3.2.17). Catalysed by dihydrofolate synthase / folylpolyglutamate synthase: folC (HU725_007175).
Step 12: Dihydrofolate <=> Tetrahydrofolate. Tetrahydrofolate + NAD+ <=> Dihydrofolate + NADH + H+ (R00936, EC 1.5.1.3). Catalysed by dihydromonapterin reductase / dihydrofolate reductase: folM (HU725_003815). Alternatively: Tetrahydrofolate + NADP+ <=> Dihydrofolate + NADPH + H+ (R00939, EC 1.5.1.3). Catalysed by dihydromonapterin reductase / dihydrofolate reductase: folM.

Reductive pentose phosphate cycle (Calvin cycle) (module M00165, partly present)
Step 1: CO2 + D-Ribulose 1,5-bisphosphate <=> 3-Phospho-D-glycerate. Reaction R00024.
Step 2: 3-Phospho-D-glycerate <=> 3-Phospho-D-glyceroyl phosphate. Reaction R01512.
Step 3: 3-Phospho-D-glyceroyl phosphate <=> D-Glyceraldehyde 3-phosphate. Reaction R01061 (HU725_007685, gap), as in step 2 of module M00002.
Step 4: D-Glyceraldehyde 3-phosphate <=> Glycerone phosphate. Reaction R01015 (tpiA), as in step 1 of module M00002.
Step 5: D-Glyceraldehyde 3-phosphate + Glycerone phosphate <=> D-Fructose 1,6-bisphosphate. D-Fructose 1,6-bisphosphate <=> Glycerone phosphate + D-Glyceraldehyde 3-phosphate (R01068, EC 4.1.2.13). Catalysed by fructose-bisphosphate aldolase, class II: fba (HU725_020810).
Step 6: D-Fructose 1,6-bisphosphate <=> D-Fructose 6-phosphate. Reaction R00762.
Step 7: D-Fructose 6-phosphate + D-Glyceraldehyde 3-phosphate <=> D-Erythrose 4-phosphate + D-Xylulose 5-phosphate. Reaction R01067 (tkt), as in step 8 of module M00004.
Step 8: D-Erythrose 4-phosphate + Glycerone phosphate <=> Sedoheptulose 1,7-bisphosphate. Sedoheptulose 1,7-bisphosphate <=> Glycerone phosphate + D-Erythrose 4-phosphate (R01829, EC 4.1.2.13). Catalysed by fructose-bisphosphate aldolase, class II: fba.
Step 9: From the product of step 7: D-Erythrose 4-phosphate + D-Fructose 6-phosphate <=> Sedoheptulose 7-phosphate + D-Glyceraldehyde 3-phosphate. Reaction R08575 (tal), as in step 7 of module M00004.
Step 10: From the product of step 8: Sedoheptulose 1,7-bisphosphate <=> Sedoheptulose 7-phosphate. Reaction R01845.
Step 11: Sedoheptulose 7-phosphate + D-Glyceraldehyde 3-phosphate <=> D-Ribose 5-phosphate + D-Xylulose 5-phosphate. Reaction R01641 (tkt), as in step 6 of module M00004.
Step 12: D-Ribose 5-phosphate <=> D-Ribulose 5-phosphate. Reaction R01056 (rpiA), as in step 5 of module M00004.
Step 13: From the product of step 11: D-Xylulose 5-phosphate <=> D-Ribulose 5-phosphate. Reaction R01529 (rpe), as in step 4 of module M00004.
Step 14: D-Ribulose 5-phosphate <=> D-Ribulose 1,5-bisphosphate. Reaction R01523.

C5 isoprenoid biosynthesis, non-mevalonate pathway (module M00096, partly present)
Step 1: D-Glyceraldehyde 3-phosphate + Pyruvate <=> 1-Deoxy-D-xylulose 5-phosphate. Pyruvate + D-Glyceraldehyde 3-phosphate <=> 1-Deoxy-D-xylulose 5-phosphate + CO2 (R05636, EC 2.2.1.7). Catalysed by 1-deoxy-D-xylulose-5-phosphate synthase: dxs (HU725_002640).
Step 2: 1-Deoxy-D-xylulose 5-phosphate <=> 2-C-Methyl-D-erythritol 4-phosphate. 2-C-Methyl-D-erythritol 4-phosphate + NADP+ <=> 1-Deoxy-D-xylulose 5-phosphate + NADPH + H+ (R05688, EC 1.1.1.267). Catalysed by 1-deoxy-D-xylulose-5-phosphate reductoisomerase: ispC (HU725_017570).
Step 3: 2-C-Methyl-D-erythritol 4-phosphate <=> 4-(Cytidine 5'-diphospho)-2-C-methyl-D-erythritol. 2-C-Methyl-D-erythritol 4-phosphate + CTP <=> 4-(Cytidine 5'-diphospho)-2-C-methyl-D-erythritol + Diphosphate (R05633, EC 2.7.7.60). Catalysed by 2-C-methyl-D-erythritol 4-phosphate cytidylyltransferase: ispD (HU725_017495).
Step 4: 4-(Cytidine 5'-diphospho)-2-C-methyl-D-erythritol <=> 2-Phospho-4-(cytidine 5'-diphospho)-2-C-methyl-D-erythritol. 4-(Cytidine 5'-diphospho)-2-C-methyl-D-erythritol + ATP <=> 2-Phospho-4-(cytidine 5'-diphospho)-2-C-methyl-D-erythritol + ADP (R05634, EC 2.7.1.148). Catalysed by 4-diphosphocytidyl-2-C-methyl-D-erythritol kinase: ispE (HU725_019330).
Step 5: 2-Phospho-4-(cytidine 5'-diphospho)-2-C-methyl-D-erythritol <=> 2-C-Methyl-D-erythritol 2,4-cyclodiphosphate. 2-Phospho-4-(cytidine 5'-diphospho)-2-C-methyl-D-erythritol <=> 2-C-Methyl-D-erythritol 2,4-cyclodiphosphate + CMP (R05637, EC 4.6.1.12). Catalysed by 2-C-methyl-D-erythritol 2,4-cyclodiphosphate synthase: ispF (HU725_017475).
Step 6: 2-C-Methyl-D-erythritol 2,4-cyclodiphosphate <=> 1-Hydroxy-2-methyl-2-butenyl 4-diphosphate. 2-C-Methyl-D-erythritol 2,4-cyclodiphosphate + 2 Reduced ferredoxin <=> 1-Hydroxy-2-methyl-2-butenyl 4-diphosphate + H2O + 2 Oxidized ferredoxin (R08689, EC 1.17.7.1). Catalysed by (E)-4-hydroxy-3-methylbut-2-enyl-diphosphate synthase: ispG (HU725_018705). Alternatively: 1-Hydroxy-2-methyl-2-butenyl 4-diphosphate + H2O + Oxidized flavodoxin <=> 2-C-Methyl-D-erythritol 2,4-cyclodiphosphate + Reduced flavodoxin (R10859, EC 1.17.7.3). Catalysed by (E)-4-hydroxy-3-methylbut-2-enyl-diphosphate synthase: ispG.
Step 7: 1-Hydroxy-2-methyl-2-butenyl 4-diphosphate <=> Isopentenyl diphosphate. 1-Hydroxy-2-methyl-2-butenyl 4-diphosphate + 2 Reduced ferredoxin + 2 H+ <=> Isopentenyl diphosphate + 2 Oxidized ferredoxin + H2O (R05884, EC 1.17.7.4). Catalysed by 4-hydroxy-3-methylbut-2-en-1-yl diphosphate reductase: ispH (HU725_019805).
Step 8: Isopentenyl diphosphate <=> Dimethylallyl diphosphate. Reaction R01123.

Lysine degradation, bacteria, L-lysine => D-lysine => succinate (module M00960, partly present)
Step 1: L-Lysine <=> D-Lysine (R00460, EC 5.1.1.10). Catalysed by amino-acid racemase: HU725_012150.
Step 2: D-Lysine <=> 6-Amino-2-oxohexanoate (R13034). Catalysed by D-lysine oxidase: HU725_011775.
Step 3: 6-Amino-2-oxohexanoate <=> Delta1-Piperideine-2-carboxylate. 6-Amino-2-oxohexanoate <=> Delta1-Piperideine-2-carboxylate + H2O (R04175). Non-enzymatic.
Step 4: Delta1-Piperideine-2-carboxylate <=> L-Pipecolate. L-Pipecolate + NADP+ <=> Delta1-Piperideine-2-carboxylate + NADPH + H+ (R02203, EC 1.5.1.21). Catalysed by delta1-piperideine-2-carboxylate reductase: HU725_011750.
Step 5: L-Pipecolate <=> (S)-2,3,4,5-Tetrahydropyridine-2-carboxylate. (S)-2,3,4,5-Tetrahydropyridine-2-carboxylate <=> L-Pipecolate (R08414). Catalysed by L-pipecolate oxidase: HU725_022145.
Step 6: (S)-2,3,4,5-Tetrahydropyridine-2-carboxylate <=> L-2-Aminoadipate 6-semialdehyde. Reaction R02317.
Step 7: L-2-Aminoadipate 6-semialdehyde <=> L-2-Aminoadipate (R13037). Catalysed by L-aminoadipate-semialdehyde dehydrogenase: HU725_022150.
Step 8: L-2-Aminoadipate <=> 2-Oxoadipate. L-2-Aminoadipate + 2-Oxoglutarate <=> 2-Oxoadipate + L-Glutamate (R01939, EC 2.6.1.39). Catalysed by 2-aminoadipate transaminase: HU725_014480.
Step 9: 2-Oxoadipate <=> (R)-2-Hydroxyglutarate. 2-Oxoadipate + Oxygen <=> (R)-2-Hydroxyglutarate + CO2 (R13011, EC 1.13.11.93). Catalysed by 2-oxoadipate dioxygenase/decarboxylase: HU725_022160.
Step 10: (R)-2-Hydroxyglutarate <=> 2-Oxoglutarate (R13036, EC 1.1.-.-). Catalysed by (R)-2-hydroxyglutarate dehydrogenase: HU725_016415.
Step 11: 2-Oxoglutarate <=> Succinate. Reaction R12216.

Cobalamin biosynthesis, aerobic, uroporphyrinogen III => precorrin 2 => cobyrinate a,c-diamide (module M00925, partly present)
Step 1: Uroporphyrinogen III <=> Precorrin 2. Reaction R03194 (cysG), as in step 6 of module M00846.
Step 2: Precorrin 2 <=> Precorrin 3A. Reaction R03948.
Step 3: Precorrin 3A <=> Precorrin 3B. Precorrin 3A + Oxygen + NADH + H+ <=> Precorrin 3B + NAD+ + H2O (R05217, EC 1.14.13.83). Catalysed by precorrin-3B synthase: cobG (HU725_020155).
Step 4: Precorrin 3B <=> Precorrin 4. S-Adenosyl-L-methionine + Precorrin 3B <=> S-Adenosyl-L-homocysteine + Precorrin 4 (R05180, EC 2.1.1.131). Catalysed by cobalt-precorrin 5A hydrolase / cobalt-factor III methyltransferase / precorrin-3B C17-methyltransferase: cobJ (HU725_020140).
Step 5: Precorrin 4 <=> Precorrin 5. S-Adenosyl-L-methionine + Precorrin 4 <=> S-Adenosyl-L-homocysteine + Precorrin 5 (R05181, EC 2.1.1.133). Catalysed by precorrin-4/cobalt-precorrin-4 C11-methyltransferase: cobM (HU725_011650).
Step 6: Precorrin 5 <=> Precorrin 6X. Precorrin 6X + Acetate + S-Adenosyl-L-homocysteine <=> Precorrin 5 + S-Adenosyl-L-methionine + H2O (R05219, EC 2.1.1.152). Catalysed by precorrin-6A synthase: cobF (HU725_009480).
Step 7: Precorrin 6X <=> Precorrin 6Y. Reaction R05150.
Step 8: Precorrin 6Y <=> Precorrin 8X. 2 S-Adenosyl-L-methionine + Precorrin 6Y <=> 2 S-Adenosyl-L-homocysteine + Precorrin 8X + CO2 (R05149, EC 2.1.1.132). Catalysed by precorrin-6B C5,15-methyltransferase / cobalt-precorrin-6B C5,C15-methyltransferase: cbiE (HU725_020160).
Step 9: Precorrin 8X <=> Hydrogenobyrinate. Reaction R05177.
Step 10: Hydrogenobyrinate <=> Hydrogenobyrinate a,c diamide. Hydrogenobyrinate + 2 L-Glutamine + 2 ATP + 2 H2O <=> Hydrogenobyrinate a,c diamide + 2 Orthophosphate + 2 L-Glutamate + 2 ADP (R05224, EC 6.3.5.9). Catalysed by cobyrinic acid a,c-diamide synthase: HU725_005760.
Step 11: Hydrogenobyrinate a,c diamide <=> Cob(II)yrinate a,c diamide. Hydrogenobyrinate a,c diamide + Cobalt ion + ATP + H2O <=> Cob(II)yrinate a,c diamide + Orthophosphate + ADP + H+ (R05227, EC 6.6.1.2). Catalysed by cobaltochelatase CobN: cobN (HU725_011625).

KDO2-lipid A biosynthesis, Raetz pathway, LpxL-LpxM type (module M00060, partly present)
Step 1: UDP-N-acetyl-alpha-D-glucosamine <=> UDP-3-O-(3-hydroxytetradecanoyl)-N-acetylglucosamine. (3R)-3-Hydroxytetradecanoyl-[acyl-carrier protein] + UDP-N-acetyl-alpha-D-glucosamine <=> Acyl-carrier protein + UDP-3-O-(3-hydroxytetradecanoyl)-N-acetylglucosamine (R04567, EC 2.3.1.129). Catalysed by UDP-N-acetylglucosamine acyltransferase: lpxA (HU725_017540).
Step 2: UDP-3-O-(3-hydroxytetradecanoyl)-N-acetylglucosamine <=> UDP-3-O-(3-hydroxytetradecanoyl)-D-glucosamine. UDP-3-O-(3-hydroxytetradecanoyl)-N-acetylglucosamine + H2O <=> UDP-3-O-(3-hydroxytetradecanoyl)-D-glucosamine + Acetate (R04587, EC 3.5.1.108). Catalysed by UDP-3-O-[3-hydroxymyristoyl] N-acetylglucosamine deacetylase: lpxC (HU725_004355).
Step 3: UDP-3-O-(3-hydroxytetradecanoyl)-D-glucosamine <=> UDP-2,3-bis(3-hydroxytetradecanoyl)glucosamine. UDP-3-O-(3-hydroxytetradecanoyl)-D-glucosamine + (3R)-3-Hydroxytetradecanoyl-[acyl-carrier protein] <=> UDP-2,3-bis(3-hydroxytetradecanoyl)glucosamine + Acyl-carrier protein (R04550, EC 2.3.1.191). Catalysed by UDP-3-O-[3-hydroxymyristoyl] glucosamine N-acyltransferase: lpxD (HU725_017550).
Step 4: UDP-2,3-bis(3-hydroxytetradecanoyl)glucosamine <=> Lipid X. Reaction R04549.
Step 5: UDP-2,3-bis(3-hydroxytetradecanoyl)glucosamine + Lipid X <=> Lipid A disaccharide. UDP-2,3-bis(3-hydroxytetradecanoyl)glucosamine + Lipid X <=> UDP + Lipid A disaccharide (R04606, EC 2.4.1.182). Catalysed by lipid-A-disaccharide synthase: lpxB (HU725_017535).
Step 6: Lipid A disaccharide <=> 2,3,2'3'-Tetrakis(3-hydroxytetradecanoyl)-D-glucosaminyl-1,6-beta-D-glucosamine 1,4'-bisphosphate. ATP + Lipid A disaccharide <=> ADP + 2,3,2'3'-Tetrakis(3-hydroxytetradecanoyl)-D-glucosaminyl-1,6-beta-D-glucosamine 1,4'-bisphosphate (R04657, EC 2.7.1.130). Catalysed by tetraacyldisaccharide 4'-kinase: lpxK (HU725_006900).
Step 7: 2,3,2'3'-Tetrakis(3-hydroxytetradecanoyl)-D-glucosaminyl-1,6-beta-D-glucosamine 1,4'-bisphosphate <=> 3-Deoxy-D-manno-octulosonyl-lipid IV(A). 2,3,2'3'-Tetrakis(3-hydroxytetradecanoyl)-D-glucosaminyl-1,6-beta-D-glucosamine 1,4'-bisphosphate + CMP-3-deoxy-D-manno-octulosonate <=> 3-Deoxy-D-manno-octulosonyl-lipid IV(A) + CMP (R04658, EC 2.4.99.12). Catalysed by 3-deoxy-D-manno-octulosonic-acid transferase: waaA (HU725_020640).
